One subsystem of 2032625.0 (lanl/friendlyNets), a genome-scale metabolic model of Halomonas salipaludis: 10 reactions and 8 genes.
The model file names no subsystems; reactions are grouped by the subsystem or pathway that their identifiers have in BiGG, VMH, KEGG or MetaCyc, so a group may be only a fragment of its pathway.

reaction | equation | compartment | EC | gene rule | PMID
D-ribulose 5-phosphate formate-lyase (L-3,4-dihydroxybutan-2-one 4-phosphate-forming) | D-Ribulose5-phosphate -> Formate + 3-4-dihydroxy-2-butanone4-phosphate + H+ | cytosol | 4.1.99.12 | WP_095621079.1 | -
5-amino-6-(D-ribitylamino)uracil butanedionetransferase | 4--1-D-Ribitylamino-5-aminouracil + 3-4-dihydroxy-2-butanone4-phosphate -> 6-7-Dimethyl-8--1-D-ribityllumazine + 2 H2O + Phosphate + H+ | cytosol | 2.5.1.78 | WP_076746972.1 | -
6,7-Dimethyl-8-(1-D-ribityl)lumazine:6,7-dimethyl-8-(1-D-ribityl)lumazine 2,3-butanediyltransferase | H+ + 2 6-7-Dimethyl-8--1-D-ribityllumazine -> Riboflavin + 4--1-D-Ribitylamino-5-aminouracil | cytosol | 2.5.1.9 | WP_095619009.1 | -
ATP:riboflavin 5'-phosphotransferase | ATP + Riboflavin -> FMN + ADP + H+ | cytosol | 2.7.1.26 | WP_095623126.1 | -
FAD nucleotidohydrolase | H2O + FAD <-> AMP + FMN + 2 H+ | cytosol | 3.6.1.18, 3.6.1.9 | WP_095621198.1 | -
ATP:FMN adenylyltransferase | ATP + FMN -> PPi + FAD | cytosol | 2.7.7.2 | WP_095623126.1 | -
GTP 7,8-8,9-dihydrolase (diphosphate-forming) | 3 H2O + GTP -> 2,5-Diamino-6-(5'-phosphoribosylamino)-4-pyrimidineone + PPi + Formate + 3 H+ | cytosol | 3.5.4.25 | WP_095621079.1 or WP_095620661.1 or WP_095621238.1 | -
2,5-Diamino-6-hydroxy-4-(5-phosphoribosylamino)-pyrimidine 2-aminohydrolase | H2O + H+ + 2,5-Diamino-6-(5'-phosphoribosylamino)-4-pyrimidineone -> 5-Amino-6--5-phosphoribosylaminouracil + NH3 | cytosol | 3.5.4.26 | WP_095621080.1 | -
5-amino-6-(5-phosphoribitylamino)uracil:NADP+ 1'-oxidoreductase | 5-Amino-6--5-phosphoribitylaminouracil + NADP <-> NADPH + H+ + 5-Amino-6--5-phosphoribosylaminouracil | cytosol | 1.1.1.193 | WP_095621080.1 | -
2,5-diamino-6-ribitylamino-4(3H)-pyrimidinone 5'-phosphate deaminase | 2,5-diamino-6-ribitylamino-4(3H)-pyrimidinone 5'-phosphate + H2O + H+ -> NH3 + 5-Amino-6--5-phosphoribitylaminouracil | cytosol | 3.5.4.- | WP_095621080.1 | -

Genes: WP_095621079.1, WP_095620661.1, WP_095621238.1, WP_095623126.1, WP_076746972.1, WP_095619009.1, WP_095621080.1, WP_095621198.1

Subsystem: Riboflavin metabolism